Lactobacillus plantarum strain MPL16 (Tjmoutinho/Lactobacillus): Glycerophospholipid metabolism
Organism: Lactiplantibacillus plantarum
10 reactions and 10 genes.
The model file names no subsystems; reactions are grouped by the subsystem or pathway that their identifiers have in BiGG, VMH, KEGG or MetaCyc, so a group may be only a fragment of its pathway.

- H2O + Glycerophosphocholine -> H+ + Glycerol-3-phosphate + Choline in the cytosol. sn-Glycero-3-phosphocholine glycerophosphohydrolase (EC 3.1.4.2, 3.1.4.46), encoded by 1590_._267_._peg_._2445 or 1590_._267_._peg_._2842 or 1590_._267_._peg_._3232.
- O2 + Glycerol-3-phosphate -> H2O2 + Glycerone-phosphate in the cytosol. sn-Glycerol-3-phosphate:oxygen 2-oxidoreductase (EC 1.1.3.21), encoded by 1590_._267_._peg_._3328.
- NADP + Glycerol-3-phosphate <-> NADPH + H+ + Glycerone-phosphate in the cytosol. sn-Glycerol-3-phosphate:NADP+ 2-oxidoreductase (EC 1.1.1.94), encoded by 1590_._267_._peg_._2986 or 1590_._267_._peg_._2986.
- NAD + Glycerol-3-phosphate <-> NADH + H+ + Glycerone-phosphate in the cytosol. sn-Glycerol-3-phosphate:NAD+ 2-oxidoreductase (EC 1.1.1.8, 1.1.1.94), encoded by 1590_._267_._peg_._2986 or 1590_._267_._peg_._2986.
- Glycerone-phosphate + Acyl-CoA <-> CoA + Acylglycerone phosphate in the cytosol. Acyl-CoA:glycerone-phosphate O-acyltransferase (EC 2.3.1.42), encoded by 1590_._267_._peg_._245.
- H2O + Glycerophosphoethanolamine <-> H+ + Glycerol-3-phosphate + Aminoethanol in the cytosol. sn-Glycero-3-phosphoethanolamine glycerophosphohydrolase (EC 3.1.4.2, 3.1.4.46), encoded by 1590_._267_._peg_._2445 or 1590_._267_._peg_._2842 or 1590_._267_._peg_._3232.
- CTP + Glycerol-3-phosphate <-> PPi + CDPglycerol in the cytosol. CTP:sn-glycerol-3-phosphate cytidylyltransferase (EC 2.7.7.39), encoded by 1590_._267_._peg_._1759.
- Aminoethanol <-> NH3 + Acetaldehyde in the cytosol. ethanolamine ammonia-lyase (acetaldehyde-forming) (EC 4.3.1.7), encoded by 1590_._267_._peg_._1485.
- ATP + Choline <-> ADP + H+ + Phosphocholine in the cytosol. ATP:choline phosphotransferase (EC 2.7.1.32), encoded by 1590_._267_._peg_._2234.
- CTP + Phosphoethanolamine <-> PPi + CDPethanolamine in the cytosol. CTP:ethanolamine-phosphate cytidylyltransferase (EC 2.7.7.14), encoded by 1590_._267_._peg_._2801.